One subsystem of Model Exported from COBRA Toolbox (hongzhonglu/yeast_GEM_multi_omics_analysis), a genome-scale metabolic model of Saccharomyces cerevisiae S288C: 12 reactions and 12 genes.

1. 3-methyl-2-oxobutanoate decarboxylase
   3-methyl-2-oxobutanoate + H+ => CO2 + isobutyraldehyde  (cytoplasm)
   Genes: PDC6 [YGR087C] or PDC1 [YLR044C] or PDC5 [YLR134W]

2. aldehyde dehydrogenase (isobutyl alcohol, NAD)
   H+ + isobutyraldehyde + NADH => isobutanol + NAD  (cytoplasm)
   Genes: ADH5 [YBR145W] or SFA1 [YDL168W] or ADH1 [YOL086C]

3. aldehyde dehydrogenase (isobutyl alcohol, NADP)
   H+ + isobutyraldehyde + NADPH => isobutanol + NADP(+)  (cytoplasm)
   Genes: ADH7 [YCR105W] or ADH6 [YMR318C]

4. 3-methyl-2-oxopentanoate decarboxylase
   (S)-3-methyl-2-oxopentanoate + H+ => 2-methylbutanal + CO2  (cytoplasm)
   Genes: THI3 [YDL080C] or PDC6 [YGR087C] or PDC1 [YLR044C] or PDC5 [YLR134W]

5. aldehyde dehydrogenase (2-methylbutanol, NAD)
   2-methylbutanal + H+ + NADH => 2-methylbutanol + NAD  (cytoplasm)
   Genes: ADH5 [YBR145W] or SFA1 [YDL168W] or ADH1 [YOL086C]

6. aldehyde dehydrogenase (2-methylbutanol, NADP)
   2-methylbutanal + H+ + NADPH => 2-methylbutanol + NADP(+)  (cytoplasm)
   Genes: ADH7 [YCR105W] or YPR1 [YDR368W] or ADH6 [YMR318C]

7. 4-methyl-2-oxopentanoate decarboxylase
   4-methyl-2-oxopentanoate + H+ => 3-methylbutanal + CO2  (cytoplasm)
   Genes: THI3 [YDL080C]
   Note: MetaNetX ID curated (PR #220)

8. aldehyde dehydrogenase (isoamyl alcohol, NAD)
   3-methylbutanal + H+ + NADH => isoamylol + NAD  (cytoplasm)
   Genes: ADH5 [YBR145W] or SFA1 [YDL168W] or ADH1 [YOL086C]
   Note: MetaNetX ID curated (PR #220)

9. aldehyde dehydrogenase (isoamyl alcohol, NADP)
   3-methylbutanal + H+ + NADPH => isoamylol + NADP(+)  (cytoplasm)
   Genes: ADH7 [YCR105W] or ADH6 [YMR318C]
   Note: MetaNetX ID curated (PR #220)

10. aldehyde dehydrogenase (2-methylbutanol, NAD)
   2-methylbutanal + H+ + NADH => 2-methylbutanol + NAD  (cytoplasm)
   Genes: ADH4 [YGL256W] or ADH3 [YMR083W]

11. aldehyde dehydrogenase (isoamyl alcohol, NAD)
   3-methylbutanal + H+ + NADH => isoamylol + NAD  (cytoplasm)
   Genes: ADH4 [YGL256W] or ADH3 [YMR083W]
   Note: MetaNetX ID curated (PR #220)

12. aldehyde dehydrogenase (isobutyl alcohol, NAD)
   H+ + isobutyraldehyde + NADH => isobutanol + NAD  (cytoplasm)
   Genes: ADH4 [YGL256W] or ADH3 [YMR083W]

Subsystem: Complex alcohol metabolism